Arginine and proline metabolism in an organism or community that the file does not name
Subsystem of SRR9220777.asm1 (Gibbons-Lab/2021_microbiome_course_data), a genome-scale metabolic model of an organism or community that the file does not name. It holds 33 reactions and 19 genes.
The model file names no subsystems; reactions are grouped by the subsystem or pathway that their identifiers have in BiGG, VMH, KEGG or MetaCyc, so a group may be only a fragment of its pathway.

reaction | equation | compartment | EC | gene rule | PMID
Acetylornithine deacetylase | N2-Acetyl-L-ornithine + H2O → Acetate + Ornithine | cytosol | 3.5.1.14, 3.5.1.16 | k141_12_105 or k141_12_43 | -
Ornithine carbamoyltransferase | Carbamoyl phosphate + Ornithine ⇌ L-Citrulline + H+ + Phosphate | cytosol | 2.1.3.3 | k141_12_40 | -
Argininosuccinate synthase | L-Aspartate + ATP + L-Citrulline → AMP + N(omega)-(L-Arginino)succinate + H+ + Diphosphate | cytosol | 6.3.4.5 | k141_12_37 or k141_12_38 | -
Argininosuccinate lyase | N(omega)-(L-Arginino)succinate ⇌ L-Arginine + Fumarate | cytosol | 4.3.2.1 | k141_12_37 or k141_15_445 | -
L Arginine pyruvate transaminase | L-Arginine + Pyruvate ⇌ 2-Oxoarginine + L-Alanine | cytosol | 2.6.1.84 | k141_21_221 | -
Oxoarginine decarboxylase | 2-Oxoarginine + H+ → CO2 + 4-Guanidinobutanal | cytosol | 4.1.1.75 | - | -
4 Guanidinobutanoate | 4-Guanidinobutanal + H2O + NAD+ → 4 Guanidinobutanoate + 2 H+ + NADH | cytosol | 1.2.1.54 | - | -
4-Guanidinobutanoate amidinohydrolase | 4 Guanidinobutanoate + H2O → 4-Aminobutanoate + Urea | cytosol | 3.5.3.7 | - | -
4-aminobutyrate transaminase | 4-Aminobutanoate + 2-Oxoglutarate → L-Glutamate + Succinic semialdehyde | cytosol | 2.6.1.19 | k141_12_41 | -
N-acetylglutamate synthase | Acetyl-CoA + L-Glutamate → N-Acetyl-L-glutamate + CoA + H+ | cytosol | 2.3.1.1 | k141_12_42 or k141_12_43 | -
Acetylglutamate kinase | N-Acetyl-L-glutamate + ATP → N-Acetyl-L-glutamyl 5-phosphate + ADP | cytosol | 2.7.2.8 | k141_12_42 | -
N-acetyl-g-glutamyl-phosphate reductase | N-Acetyl-L-glutamate 5-semialdehyde + NADP+ + Phosphate ⇌ N-Acetyl-L-glutamyl 5-phosphate + H+ + NADPH | cytosol | 1.2.1.38 | k141_12_44 | -
Acetylornithine transaminase | N2-Acetyl-L-ornithine + 2-Oxoglutarate ⇌ N-Acetyl-L-glutamate 5-semialdehyde + L-Glutamate | cytosol | 2.6.1.11 | k141_12_41 | -
Glutamate 5-kinase | ATP + L-Glutamate → ADP + L-Glutamate 5-phosphate | cytosol | 2.7.2.11 | k141_12_4 or k141_21_222 | -
Glutamate-5-semialdehyde dehydrogenase | L-Glutamate 5-phosphate + H+ + NADPH → L-Glutamate 5-semialdehyde + NADP+ + Phosphate | cytosol | 1.2.1.41 | k141_12_4 | -
L-glutamate 5-semialdehyde dehydratase (spontaneous) | L-Glutamate 5-semialdehyde → 1-Pyrroline-5-carboxylate + H2O + H+ | cytosol | - | none (spontaneous) | -
Pyrroline-5-carboxylate reductase | 1-Pyrroline-5-carboxylate + 2 H+ + NADPH → NADP+ + L-Proline | cytosol | 1.5.1.2 | k141_15_379 | -
Pyrroline-5-carboxylate reductase(nadh) | 1-Pyrroline-5-carboxylate + 2 H+ + NADH → NAD+ + L-Proline | cytosol | 1.5.1.2, 1.5.99.8 | k141_15_379 | -
Ornithine transaminase | 2-Oxoglutarate + Ornithine ⇌ L-Glutamate 5-semialdehyde + L-Glutamate | cytosol | 2.6.1.13 | k141_12_41 | -
Glutamate 5 semialdehyde dehydrogenase | L-Glutamate 5-phosphate + H+ + NADH → L-Glutamate 5-semialdehyde + NAD+ + Phosphate | cytosol | 1.2.1.41 | k141_12_4 | -
Succinate-semialdehyde dehydrogenase (NAD) | H2O + NAD+ + Succinic semialdehyde → 2 H+ + NADH + Succinate | cytosol | 1.2.1.16, 1.2.1.24 | k141_21_148 | -
Succinate-semialdehyde dehydrogenase (NADP) | H2O + NADP+ + Succinic semialdehyde → 2 H+ + NADPH + Succinate | cytosol | 1.2.1.16, 1.2.1.79 | k141_21_148 | -
Adenosylmethionine decarboxylase | S-Adenosyl-L-methionine + H+ → S-Adenosylmethioninamine + CO2 | cytosol | 4.1.1.50 | - | -
Spermidine synthase | S-Adenosylmethioninamine + Putrescine → 5-Methylthioadenosine + H+ + Spermidine | cytosol | 2.5.1.16 | - | -
Methylthioadenosine nucleosidase | 5-Methylthioadenosine + H2O → 5-Methylthio-D-ribose + Adenine | cytosol | 3.2.2.16, 3.2.2.9 | k141_21_192 | -
5-methylthioribose kinase | 5-Methylthio-D-ribose + ATP → 5-Methylthio-5-deoxy-D-ribose 1-phosphate + ADP + H+ | cytosol | 2.7.1.100 | - | -
5-methylthioribose-1-phosphate isomerase | 5-Methylthio-5-deoxy-D-ribose 1-phosphate ⇌ 5-Methylthio-5-deoxy-D-ribulose 1-phosphate | cytosol | 5.3.1.23 | - | -
5-Methylthio-5-deoxy-D-ribulose 1-phosphate dehydratase | 5-Methylthio-5-deoxy-D-ribulose 1-phosphate → 2,3-diketo-5-methylthio-1-phosphopentane + H2O | cytosol | 4.2.1.109 | - | -
Carbamoyl-phosphate synthase (glutamine-hydrolysing) | 2 ATP + L-Glutamine + H2O + Bicarbonate → 2 ADP + Carbamoyl phosphate + L-Glutamate + 2 H+ + Phosphate | cytosol | 6.3.5.5 | k141_15_203 or k141_15_465 or k141_15_466 or (k141_15_465 and k141_15_466) or (k141_15_465 and k141_21_253) | -
L erythro 4 Hydroxyglutamate2 oxoglutarate aminotransferase | 2-Oxoglutarate + L erythro 4 Hydroxyglutamate → 4 Hydroxy 2 oxoglutarate + L-Glutamate | cytosol | 2.6.1.23 | k141_21_221 | -
L hydroxyproline reductase  NADP | L 1 Pyrroline 3 hydroxy 5 carboxylate + 2 H+ + NADPH ⇌ Trans 4 Hydroxy L proline + NADP+ | cytosol | 1.5.1.12, 1.5.1.2 | k141_15_379 | -
Trans-4-Hydroxy-L-proline:NAD+ 5-oxidoreductase Arginine and proline metabolism EC:1.5.1.2 | Trans 4 Hydroxy L proline + NAD+ ⇌ L 1 Pyrroline 3 hydroxy 5 carboxylate + 2 H+ + NADH | cytosol | 1.5.1.12, 1.5.1.2 | k141_15_379 | -
PY5CDHE | L 1 Pyrroline 3 hydroxy 5 carboxylate + 2 H2O + NADP+ → L erythro 4 Hydroxyglutamate + H+ + NADPH | cytosol | - | - | -

Genes: k141_12_41, k141_12_42, k141_12_43, k141_12_105, k141_12_44, k141_12_37, k141_15_445, k141_12_38, k141_21_221, k141_15_203, k141_15_465, k141_15_466, k141_21_253, k141_12_4, k141_21_222, k141_15_379, k141_21_192, k141_12_40, k141_21_148